One subsystem of AGORA2 Campylobacter coli Z163, a genome-scale metabolic model of Campylobacter coli Z163, version 2.01: 8 reactions and 9 genes.

1. Formate Dehydrogenase, EC 1.2.1.2
   Formate + NAD+ -> CO2 + NADH  (cytosol)
   Genes: CCO100_RS05695
   Rhea 15988; KEGG R00519; MetaNetX MNXR99475

2. Formamide hydro-lyase
   Formamide <-> hydrogen cyanide + H2O  (cytosol)
   Genes: CCO100_RS04605 or CCO100_RS04610

3. Glycolaldehyde dehydrogenase, EC 1.2.1.21
   glycolaldehyde + H2O + NAD+ <-> glycolate + 2 H+ + NADH  (cytosol)
   Genes: CCO100_RS04575
   MetaNetX MNXR2565

4. Glycolate oxidase, EC 1.1.3.15
   glycolate + O2 -> glyoxylate + Hydrogen peroxide  (cytosol)
   Genes: CCO100_RS01720
   Rhea 25314; KEGG R00475; MetaNetX MNXR100338

5. Glyoxylate Oxidase
   glyoxylate + H2O + NAD+ -> 2 H+ + NADH + oxalate(2-)  (cytosol)
   Genes: aldA [WP_002779469.1]
   MetaNetX MNXR100304

6. Glyoxylate:NADP+ oxidoreductase (CoA-oxalylating)
   CoA + glyoxylate + NADP+ <-> NADPH + oxalyl-CoA  (cytosol)
   Genes: WP_002785842.1 or WP_002784096.1 or fdh3B [WP_002779352.1]

7. (S)-2-Hydroxy-acid:oxygen 2-oxidoreductase
   O2 + (S)-2-Hydroxy acid <-> 2-Oxocarboxylate + Hydrogen peroxide  (cytosol)
   Genes: CCO100_RS01720

8. lacaldehyde reductase (S-propane-1,2-diol forming), EC 1.1.1.77
   H+ + (S)-lactaldehyde + NADH <-> (S)-propane-1,2-diol + NAD+  (cytosol)
   Rhea 15936; KEGG R02258; MetaNetX MNXR95714

Genes: CCO100_RS05695, CCO100_RS04605, CCO100_RS04610, CCO100_RS04575, aldA, WP_002785842.1, WP_002784096.1, fdh3B, CCO100_RS01720

Subsystem: Glyoxylate and dicarboxylate metabolism